Path2Models BMID000000142643: Glycolysis / Gluconeogenesis
Organism: Nostoc sp. (strain ATCC 29411 / PCC 7524)
35 reactions and 42 genes.
The model assigns no subsystems; reactions are grouped by the KEGG pathway of their KEGG reaction, so a group may be only a fragment of its pathway. Arrows are two-way because the pipeline did not curate directions.

- D-fructofuranose 1,6-bisphosphate(4-) <-> D-glyceraldehyde 3-phosphate + glycerone phosphate in the intracellular. D-fructose-1,6-bisphosphate D-glyceraldehyde-3-phosphate-lyase (glycerone-phosphate-forming) (EC 4.1.2.13), encoded by Nos7524_2561 or Nos7524_4809.
- H(+) + NADH(2-) + 3-phosphonato-D-glyceroyl phosphate(4-) <-> D-glyceraldehyde 3-phosphate + NAD(+) + phosphate in the intracellular. D-glyceraldehyde-3-phosphate:NAD+ oxidoreductase (phosphorylating) (EC 1.2.1.12, 1.2.1.13, 1.2.1.59), encoded by Nos7524_1610 or Nos7524_5249 or Nos7524_5283.
- glycerone phosphate <-> D-glyceraldehyde 3-phosphate in the intracellular. D-glyceraldehyde-3-phosphate aldose-ketose-isomerase (EC 5.3.1.1), encoded by Nos7524_5143.
- H(+) + 3-phosphonato-D-glyceroyl phosphate(4-) + NADPH <-> NADP(+) + D-glyceraldehyde 3-phosphate + phosphate in the intracellular. D-glyceraldehyde-3-phosphate:NADP+ oxidoreductase (phosphorylating) (EC 1.2.1.13, 1.2.1.59), encoded by Nos7524_5283 or Nos7524_1610 or Nos7524_5249.
- H(+) + NADPH + acetaldehyde <-> ethanol + NADP(+) in the intracellular. Ethanol:NADP+ oxidoreductase (EC 1.1.1.1, 1.1.1.184, 1.1.1.191, 1.1.1.2, 1.1.1.21, 1.1.1.215, 1.1.1.263, 1.1.1.265, 1.1.1.283, 1.1.1.71, 1.1.1.72, 1.1.1.79, 1.1.1.91), encoded by Nos7524_0363 or Nos7524_3130 or Nos7524_5303.
- H(+) + NADH(2-) + acetaldehyde <-> ethanol + NAD(+) in the intracellular. ethanol:NAD+ oxidoreductase (EC 1.1.1.1, 1.1.1.6, 1.1.1.71, 1.1.1.78), encoded by Nos7524_0363 or Nos7524_3130 or Nos7524_5303.
- 2 H(+) + 2 ferrocytochrome c + acetaldehyde <-> 2 ferricytochrome c + ethanol in the intracellular. ethanol:cytochrome c oxidoreductase (EC 1.1.2.8), encoded by Nos7524_0363 or Nos7524_3130 or Nos7524_5303.
- 2 H(+) + 2 a reduced cytochrome cL + acetaldehyde <-> ethanol + 2 Cytochrome cL in the intracellular. ethanol:cytochrome c oxidoreductase (EC 1.1.2.7), encoded by Nos7524_0363 or Nos7524_3130 or Nos7524_5303.
- H(+) + NADH(2-) + Enzyme N6-(lipoyl)lysine <-> dihydrolipoylprotein + NAD(+) in the intracellular. enzyme N6-(dihydrolipoyl)lysine:NAD+ oxidoreductase (EC 1.8.1.4), encoded by Nos7524_3529 or Nos7524_0560 or Nos7524_1411 or Nos7524_2564.
- dihydrolipoylprotein + acetyl-CoA(4-) <-> CoA + [Dihydrolipoyllysine-residue acetyltransferase] S-acetyldihydrolipoyllysine in the intracellular. acetyl-CoA:enzyme N6-(dihydrolipoyl)lysine S-acetyltransferase (EC 2.3.1.12), encoded by Nos7524_0560 or Nos7524_1411 or Nos7524_2564 or Nos7524_3529.
- H(+) + [Dihydrolipoyllysine-residue acetyltransferase] S-acetyldihydrolipoyllysine + Thiamine diphosphate <-> 2-Hydroxyethyl-ThPP + Enzyme N6-(lipoyl)lysine in the intracellular. R03270 (EC 1.2.4.1), encoded by Nos7524_1411 or Nos7524_2564 or Nos7524_0560 or Nos7524_3529.
- H(+) + H(+) + pyruvate + Thiamine diphosphate <-> CO(2) + 2-Hydroxyethyl-ThPP in the intracellular. pyruvate:thiamin diphosphate acetaldehydetransferase (decarboxylating) (EC 1.2.4.1, 2.2.1.6, 4.1.1.1), encoded by Nos7524_1411 or Nos7524_2564 or Nos7524_2749 or Nos7524_3135 or Nos7524_4439 or Nos7524_0560 or Nos7524_3529.
- H(+) + CO(2) + reduced ferredoxin + acetyl-CoA(4-) <-> CoA + oxidized ferredoxin + pyruvate in the intracellular. pyruvate:ferredoxin 2-oxidoreductase (CoA-acetylating) (EC 1.2.7.-, 1.2.7.1), encoded by Nos7524_0560 or Nos7524_1411 or Nos7524_2564 or Nos7524_3132 or Nos7524_3529 or Nos7524_1840 or Nos7524_2320.
- pyruvate + ATP <-> H(+) + ADP + phosphoenolpyruvate in the intracellular. ATP:pyruvate 2-O-phosphotransferase (EC 2.7.1.40), encoded by Nos7524_1855 or Nos7524_2525 or Nos7524_5250 or Nos7524_3354 or Nos7524_1853 or Nos7524_1876 or Nos7524_2117 or Nos7524_3359.
- H2O + phosphoenolpyruvate <-> 2-phospho-D-glycerate in the intracellular. 2-phospho-D-glycerate hydro-lyase (phosphoenolpyruvate-forming) (EC 4.2.1.11), encoded by Nos7524_5221.
- 3-phospho-D-glycerate <-> 2-phospho-D-glycerate in the intracellular. 2-Phospho-D-glycerate 2,3-phosphomutase (EC 5.4.2.1, 5.4.2.4), encoded by Nos7524_0750 or Nos7524_0923 or Nos7524_4963.
- CO(2) + ADP + phosphoenolpyruvate <-> ATP + oxaloacetate in the intracellular. ATP:oxaloacetate carboxy-lyase (transphosphorylating;phosphoenolpyruvate-forming) (EC 4.1.1.49), encoded by Nos7524_2549.
- H(+) + oxaloacetate + GTP <-> CO(2) + GDP(2-) + phosphoenolpyruvate in the intracellular. GTP:oxaloacetate carboxy-lyase (adding GTP;phosphoenolpyruvate-forming) (EC 4.1.1.32), encoded by Nos7524_2549.
- H(+) + CO(2) + phosphoenolpyruvate + IDP <-> ITP(3-) + oxaloacetate in the intracellular. ITP:oxaloacetate carboxy-lyase (adding ITP; phosphoenolpyruvate-forming) (EC 4.1.1.32, 4.1.1.49), encoded by Nos7524_2549.
- H(+) + D-fructofuranose 1,6-bisphosphate(4-) + ADP <-> ATP + beta-D-fructofuranose 6-phosphate(2-) in the intracellular. ATP:D-fructose-6-phosphate 1-phosphotransferase (EC 2.7.1.11), encoded by Nos7524_1842 or Nos7524_1318 or Nos7524_4264.
- H2O + D-fructofuranose 1,6-bisphosphate(4-) <-> beta-D-fructofuranose 6-phosphate(2-) + phosphate in the intracellular. D-Fructose-1,6-bisphosphate 1-phosphohydrolase (EC 3.1.3.11), encoded by Nos7524_1318 or Nos7524_4264 or Nos7524_1842.
- beta-D-fructofuranose 6-phosphate(2-) <-> alpha-D-glucose 6-phosphate(2-) in the intracellular. alpha-D-Glucose 6-phosphate ketol-isomerase (EC 5.3.1.9), encoded by Nos7524_4272.
- alpha-D-glucose 6-phosphate(2-) <-> beta-D-glucose 6-phosphate(2-) in the intracellular. alpha-D-Glucose 6-phosphate ketol-isomerase (EC 5.1.3.15, 5.3.1.9), encoded by Nos7524_4272.
- beta-D-fructofuranose 6-phosphate(2-) <-> beta-D-glucose 6-phosphate(2-) in the intracellular. D-glucose-6-phosphate aldose-ketose-isomerase (EC 5.3.1.9), encoded by Nos7524_4272.
- H(+) + beta-D-glucose 6-phosphate(2-) + ADP <-> beta-D-glucose + ATP in the intracellular. ATP:beta-D-glucose 6-phosphotransferase (EC 2.7.1.1, 2.7.1.2), encoded by Nos7524_1633 or Nos7524_2995 or Nos7524_4120 or Nos7524_2435.
- beta-D-glucose + an oligophosphate <-> an oligophosphate + beta-D-glucose 6-phosphate(2-) in the intracellular. Polyphosphate:D-glucose 6-phosphotransferase (EC 2.7.1.63), encoded by Nos7524_2435 or Nos7524_1633 or Nos7524_2995 or Nos7524_4120.
- an oligophosphate + alpha-D-glucose <-> an oligophosphate + alpha-D-glucose 6-phosphate(2-) in the intracellular. Polyphosphate:D-glucose 6-phosphotransferase (EC 2.7.1.63), encoded by Nos7524_2435 or Nos7524_1633 or Nos7524_2995 or Nos7524_4120.
- H(+) + alpha-D-glucose 6-phosphate(2-) + ADP <-> ATP + alpha-D-glucose in the intracellular. ATP:alpha-D-glucose 6-phosphotransferase (EC 2.7.1.1, 2.7.1.2), encoded by Nos7524_1633 or Nos7524_2995 or Nos7524_4120 or Nos7524_2435.
- H2O + alpha-D-glucose 6-phosphate(2-) <-> phosphate + alpha-D-glucose in the intracellular. alpha-D-Glucose 6-phosphate phosphohydrolase (EC 3.1.3.9), encoded by Nos7524_1633 or Nos7524_2435 or Nos7524_2995 or Nos7524_4120.
- H(+) + AMP + alpha-D-glucose 6-phosphate(2-) <-> ADP + alpha-D-glucose in the intracellular. ADP:D-glucose 6-phosphotransferase (EC 2.7.1.147), encoded by Nos7524_1633 or Nos7524_2435 or Nos7524_2995 or Nos7524_4120.
- H(+) + AMP + beta-D-glucose 6-phosphate(2-) <-> beta-D-glucose + ADP in the intracellular. ADP:D-glucose 6-phosphotransferase (EC 2.7.1.147), encoded by Nos7524_1633 or Nos7524_2435 or Nos7524_2995 or Nos7524_4120.
- H(+) + AMP + D-fructofuranose 1,6-bisphosphate(4-) <-> ADP + beta-D-fructofuranose 6-phosphate(2-) in the intracellular. ADP:D-fructose-6-phosphate 1-phosphotransferase (EC 2.7.1.146), encoded by Nos7524_1318 or Nos7524_1842 or Nos7524_4264.
- 3-phosphonato-D-glyceroyl phosphate(4-) + ADP <-> 3-phospho-D-glycerate + ATP in the intracellular. ATP:3-phospho-D-glycerate 1-phosphotransferase (EC 2.7.2.3), encoded by Nos7524_4526.
- diphosphate(3-) + AMP + acetyl-CoA(4-) <-> CoA + acetate + ATP in the intracellular. Acetate:CoA ligase (AMP-forming) (EC 6.2.1.1), encoded by Nos7524_2049.
- CoA + acetate + ATP <-> acetyl-CoA(4-) + ADP + phosphate in the intracellular. Acetate:CoA ligase (ADP-forming) (EC 6.2.1.13), encoded by Nos7524_2049.

Genes: Nos7524_2561, Nos7524_4809, Nos7524_0363, Nos7524_3130, Nos7524_5303, Nos7524_1411, Nos7524_2564, Nos7524_2749, Nos7524_3135, Nos7524_4439, Nos7524_0560, Nos7524_3529, Nos7524_1855, Nos7524_2525, Nos7524_5250, Nos7524_3354, Nos7524_1853, Nos7524_1876, Nos7524_2117, Nos7524_3359, Nos7524_5221, Nos7524_0750, Nos7524_0923, Nos7524_4963, Nos7524_1610, Nos7524_5249, Nos7524_5283, Nos7524_5143, Nos7524_1842, Nos7524_1318, Nos7524_4264, Nos7524_4272, Nos7524_1633, Nos7524_2995, Nos7524_4120, Nos7524_2435, Nos7524_4526, Nos7524_2049, Nos7524_3132, Nos7524_1840, Nos7524_2320, Nos7524_2549